One subsystem of Latilactobacillus_curvatus_ELA204023_testmultiplegenomes (TheMEMOLab/SalmonMicrobialGenomeAtlas_SMGA), a genome-scale metabolic model of Latilactobacillus curvatus: 49 reactions and 28 genes.
The model file names no subsystems; reactions are grouped by the subsystem or pathway that their identifiers have in BiGG, VMH, KEGG or MetaCyc, so a group may be only a fragment of its pathway.

reaction | equation | compartment | EC | gene rule | PMID
ATP UDP phosphotransferase | ATP + UDP -> ADP + UTP | cytosol | 2.7.4.6 | unknown gene | -
UTP cytidine 5 phosphotransferase | UTP + Cytidine -> H+ + UDP + CMP | cytosol | 2.7.1.48 | Latilactobacillus_curvatus_ELA204023__testmultiplegenomes.RAST.CDS.61 | -
UTP ammonia ligase ADP forming | ATP + Ammonium + UTP -> ADP + Phosphate + 2 H+ + CTP | cytosol | 6.3.4.2 | Latilactobacillus_curvatus_ELA204023__testmultiplegenomes.RAST.CDS.1397 | -
2 Deoxyuridine 5 triphosphate oxydized thioredoxin 2 oxidoreductase | CTP + Reduced thioredoxin -> H2O + DCTP + Oxidized thioredoxin | cytosol | 1.17.4.2 | Latilactobacillus_curvatus_ELA204023__testmultiplegenomes.RAST.CDS.145 | -
dCTP uridine 5 phosphotransferase | Uridine + DCTP <-> H+ + UMP + DCDP | cytosol | 2.7.1.48 | Latilactobacillus_curvatus_ELA204023__testmultiplegenomes.RAST.CDS.61 | -
ATP dCMP phosphotransferase | ATP + H+ + DCMP <-> ADP + DCDP | cytosol | 2.7.4.14, 2.7.4.25 | Latilactobacillus_curvatus_ELA204023__testmultiplegenomes.RAST.CDS.211 | -
dCTP cytidine 5 phosphotransferase | Cytidine + DCTP <-> H+ + CMP + DCDP | cytosol | 2.7.1.48 | Latilactobacillus_curvatus_ELA204023__testmultiplegenomes.RAST.CDS.61 | -
ATP UMP phosphotransferase | ATP + H+ + UMP <-> ADP + UDP | cytosol | 2.7.4.14, 2.7.4.22, 2.7.4.4 | Latilactobacillus_curvatus_ELA204023__testmultiplegenomes.RAST.CDS.1208 | -
ITP uridine 5 phosphotransferase | ITP + Uridine <-> H+ + UMP + IDP | cytosol | 2.7.1.48 | Latilactobacillus_curvatus_ELA204023__testmultiplegenomes.RAST.CDS.61 | -
ITP cytidine 5 phosphotransferase | Cytidine + ITP <-> H+ + CMP + IDP | cytosol | 2.7.1.48 | Latilactobacillus_curvatus_ELA204023__testmultiplegenomes.RAST.CDS.61 | -
dATP uridine 5 phosphotransferase | Uridine + DATP <-> H+ + UMP + DADP | cytosol | 2.7.1.48 | Latilactobacillus_curvatus_ELA204023__testmultiplegenomes.RAST.CDS.61 | -
dATP cytidine 5 phosphotransferase | Cytidine + DATP <-> H+ + CMP + DADP | cytosol | 2.7.1.48 | Latilactobacillus_curvatus_ELA204023__testmultiplegenomes.RAST.CDS.61 | -
dGTP uridine 5 phosphotransferase | Uridine + DGTP <-> H+ + UMP + DGDP | cytosol | 2.7.1.48 | Latilactobacillus_curvatus_ELA204023__testmultiplegenomes.RAST.CDS.61 | -
dGTP cytidine 5 phosphotransferase | Cytidine + DGTP <-> H+ + CMP + DGDP | cytosol | 2.7.1.48 | Latilactobacillus_curvatus_ELA204023__testmultiplegenomes.RAST.CDS.61 | -
dUTP uridine 5 phosphotransferase | Uridine + DUTP <-> H+ + UMP + DUDP | cytosol | 2.7.1.48 | Latilactobacillus_curvatus_ELA204023__testmultiplegenomes.RAST.CDS.61 | -
ATP dUMP phosphotransferase | ATP + H+ + DUMP <-> ADP + DUDP | cytosol | 2.7.4.4, 2.7.4.9 | Latilactobacillus_curvatus_ELA204023__testmultiplegenomes.RAST.CDS.622 | -
dUTP cytidine 5 phosphotransferase | Cytidine + DUTP <-> H+ + CMP + DUDP | cytosol | 2.7.1.48 | Latilactobacillus_curvatus_ELA204023__testmultiplegenomes.RAST.CDS.61 | -
NADPH oxidized thioredoxin oxidoreductase | H+ + NADPH + Oxidized thioredoxin <-> NADP+ + Reduced thioredoxin | cytosol | 1.6.4.5, 1.8.1.9 | Latilactobacillus_curvatus_ELA204023__testmultiplegenomes.RAST.CDS.1592 or Latilactobacillus_curvatus_ELA204023__testmultiplegenomes.RAST.CDS.354 | -
2 Deoxyuridine 5 triphosphate oxydized thioredoxin 2 oxidoreductase | UTP + Reduced thioredoxin -> H2O + DUTP + Oxidized thioredoxin | cytosol | 1.17.4.2 | Latilactobacillus_curvatus_ELA204023__testmultiplegenomes.RAST.CDS.145 | -
dUTP nucleotidohydrolase | H2O + DUTP -> 2 H+ + Diphosphate + DUMP | cytosol | 3.6.1.19, 3.6.1.23 | Latilactobacillus_curvatus_ELA204023__testmultiplegenomes.RAST.CDS.429 | -
5 10 Methylenetetrahydrofolate dUMP C methyltransferase | 5,10-Methylenetetrahydrofolate + DUMP -> 7,8-Dihydrofolate + DTMP | cytosol | 2.1.1.45 | Latilactobacillus_curvatus_ELA204023__testmultiplegenomes.RAST.CDS.225 | -
ATP dTMP phosphotransferase | ATP + H+ + DTMP <-> ADP + DTDP | cytosol | 2.7.4.12, 2.7.4.13, 2.7.4.9 | Latilactobacillus_curvatus_ELA204023__testmultiplegenomes.RAST.CDS.622 | -
ATP dTDP phosphotransferase | ATP + DTDP -> ADP + DTTP | cytosol | 2.7.4.6 | unknown gene | -
dTTP cytidine 5 phosphotransferase | Cytidine + DTTP -> H+ + CMP + DTDP | cytosol | 2.7.1.48 | Latilactobacillus_curvatus_ELA204023__testmultiplegenomes.RAST.CDS.61 | -
dTTP uridine 5 phosphotransferase | Uridine + DTTP -> H+ + UMP + DTDP | cytosol | 2.7.1.48 | Latilactobacillus_curvatus_ELA204023__testmultiplegenomes.RAST.CDS.61 | -
2 Deoxyuridine 5 diphosphate oxidized thioredoxin 2 oxidoreductase | UDP + Reduced thioredoxin -> H2O + DUDP + Oxidized thioredoxin | cytosol | 1.17.4.1 | Latilactobacillus_curvatus_ELA204023__testmultiplegenomes.RAST.CDS.968 and Latilactobacillus_curvatus_ELA204023__testmultiplegenomes.RAST.CDS.287 and Latilactobacillus_curvatus_ELA204023__testmultiplegenomes.RAST.CDS.286 | -
2 Deoxycytidine diphosphate oxidized thioredoxin 2 oxidoreductase | CDP + Reduced thioredoxin -> H2O + DCDP + Oxidized thioredoxin | cytosol | 1.17.4.1 | Latilactobacillus_curvatus_ELA204023__testmultiplegenomes.RAST.CDS.968 and Latilactobacillus_curvatus_ELA204023__testmultiplegenomes.RAST.CDS.286 and Latilactobacillus_curvatus_ELA204023__testmultiplegenomes.RAST.CDS.287 | -
UTP L glutamine amido ligase ADP forming | ATP + H2O + L-Glutamine + UTP -> ADP + Phosphate + 2 H+ + L-Glutamate + CTP | cytosol | 6.3.4.2 | Latilactobacillus_curvatus_ELA204023__testmultiplegenomes.RAST.CDS.1397 | -
UTP uridine 5 phosphotransferase | UTP + Uridine -> H+ + UDP + UMP | cytosol | 2.7.1.48 | Latilactobacillus_curvatus_ELA204023__testmultiplegenomes.RAST.CDS.61 | -
ATP CMP phosphotransferase | ATP + H+ + CMP <-> ADP + CDP | cytosol | 2.7.4.14, 2.7.4.25 | Latilactobacillus_curvatus_ELA204023__testmultiplegenomes.RAST.CDS.211 | -
ATP cytidine 5 phosphotransferase | ATP + Cytidine -> ADP + H+ + CMP | cytosol | 2.7.1.-, 2.7.1.213, 2.7.1.48 | Latilactobacillus_curvatus_ELA204023__testmultiplegenomes.RAST.CDS.61 | -
GTP cytidine 5 phosphotransferase | GTP + Cytidine -> H+ + GDP + CMP | cytosol | 2.7.1.-, 2.7.1.48 | Latilactobacillus_curvatus_ELA204023__testmultiplegenomes.RAST.CDS.61 | -
hydrogen carbonate L glutamine amido ligase ADP forming carbamate phosphorylating | 2 ATP + H2O + L-Glutamine + Bicarbonate -> 2 ADP + Phosphate + 2 H+ + L-Glutamate + Carbamoyl phosphate | cytosol | 6.3.5.5 | Latilactobacillus_curvatus_ELA204023__testmultiplegenomes.RAST.CDS.273 and Latilactobacillus_curvatus_ELA204023__testmultiplegenomes.RAST.CDS.272 | -
carbamoyl phosphate L aspartate carbamoyltransferase | Carbamoyl phosphate + L-Aspartate -> Phosphate + H+ + N-Carbamoyl-L-aspartate | cytosol | 2.1.3.2 | Latilactobacillus_curvatus_ELA204023__testmultiplegenomes.RAST.CDS.275 | -
S dihydroorotate amidohydrolase | H2O + dhor_S <-> H+ + N-Carbamoyl-L-aspartate | cytosol | 3.5.2.3 | Latilactobacillus_curvatus_ELA204023__testmultiplegenomes.RAST.CDS.274 | -
ATP uridine 5 phosphotransferase | ATP + Uridine -> ADP + H+ + UMP | cytosol | 2.7.1.48 | Latilactobacillus_curvatus_ELA204023__testmultiplegenomes.RAST.CDS.61 | -
GTP uridine 5 phosphotransferase | GTP + Uridine -> H+ + UMP + GDP | cytosol | 2.7.1.48 | Latilactobacillus_curvatus_ELA204023__testmultiplegenomes.RAST.CDS.61 | -
Uridine ribohydrolase | H2O + Uridine <-> Uracil + D-Ribose | cytosol | 3.2.2.3, 3.2.2.8 | Latilactobacillus_curvatus_ELA204023__testmultiplegenomes.RAST.CDS.1108 | -
Cytidine ribohydrolase | H2O + Cytidine <-> Cytosine + D-Ribose | cytosol | 3.2.2.3, 3.2.2.8 | Latilactobacillus_curvatus_ELA204023__testmultiplegenomes.RAST.CDS.1108 | -
Cytosine aminohydrolase | H2O + H+ + Cytosine -> Ammonium + Uracil | cytosol | 3.5.4.1 | Latilactobacillus_curvatus_ELA204023__testmultiplegenomes.RAST.CDS.1347 | -
UMP diphosphate phospho alpha D ribosyltransferase | 5-Phospho-alpha-D-ribose 1-diphosphate + Uracil -> H+ + Diphosphate + UMP | cytosol | 2.4.2.9 | Latilactobacillus_curvatus_ELA204023__testmultiplegenomes.RAST.CDS.277 and Latilactobacillus_curvatus_ELA204023__testmultiplegenomes.RAST.CDS.519 | -
5 Methylcytosine aminohydrolase | H2O + H+ + 5mtc -> Ammonium + Thymine | cytosol | 3.5.4.1 | Latilactobacillus_curvatus_ELA204023__testmultiplegenomes.RAST.CDS.1347 | -
ATP thymidine 5 phosphotransferase | ATP + Thymidine -> ADP + H+ + DTMP | cytosol | 2.7.1.21 | Latilactobacillus_curvatus_ELA204023__testmultiplegenomes.RAST.CDS.514 | -
dCMP aminohydrolase | H2O + H+ + DCMP -> Ammonium + DUMP | cytosol | 3.5.4.12 | Latilactobacillus_curvatus_ELA204023__testmultiplegenomes.RAST.CDS.818 | -
2 Deoxycytidine 5 monophosphate phosphohydrolase | H2O + DCMP -> Phosphate + Deoxycytidine | cytosol | 3.1.3.-, 3.1.3.5 | Latilactobacillus_curvatus_ELA204023__testmultiplegenomes.RAST.CDS.356 | -
S dihydroorotate NAD plus oxidoreductase | NAD+ + dhor_S <-> H+ + NADH + Orotate | cytosol | 1.3.1.14, 1.3.3.2 | Latilactobacillus_curvatus_ELA204023__testmultiplegenomes.RAST.CDS.271 or Latilactobacillus_curvatus_ELA204023__testmultiplegenomes.RAST.CDS.270 | -
Orotidine 5 phosphate diphosphate phospho alpha D ribosyl transferase | 5-Phospho-alpha-D-ribose 1-diphosphate + Orotate -> H+ + Diphosphate + Orotidine 5'-phosphate | cytosol | 2.4.2.10 | Latilactobacillus_curvatus_ELA204023__testmultiplegenomes.RAST.CDS.268 | -
orotidine 5 phosphate carboxy lyase UMP forming | H+ + Orotidine 5'-phosphate -> CO2 + UMP | cytosol | 4.1.1.23 | Latilactobacillus_curvatus_ELA204023__testmultiplegenomes.RAST.CDS.269 | -
ATP deoxyuridine 5 phosphotransferase | ATP + Deoxyuridine -> ADP + H+ + DUMP | cytosol | 2.7.1.21 | Latilactobacillus_curvatus_ELA204023__testmultiplegenomes.RAST.CDS.514 | -

Genes: Latilactobacillus_curvatus_ELA204023__testmultiplegenomes.RAST.CDS.1208, Latilactobacillus_curvatus_ELA204023__testmultiplegenomes.RAST.CDS.211, Latilactobacillus_curvatus_ELA204023__testmultiplegenomes.RAST.CDS.61, Latilactobacillus_curvatus_ELA204023__testmultiplegenomes.RAST.CDS.1397, Latilactobacillus_curvatus_ELA204023__testmultiplegenomes.RAST.CDS.273, Latilactobacillus_curvatus_ELA204023__testmultiplegenomes.RAST.CDS.272, Latilactobacillus_curvatus_ELA204023__testmultiplegenomes.RAST.CDS.269, Latilactobacillus_curvatus_ELA204023__testmultiplegenomes.RAST.CDS.277, Latilactobacillus_curvatus_ELA204023__testmultiplegenomes.RAST.CDS.519, Latilactobacillus_curvatus_ELA204023__testmultiplegenomes.RAST.CDS.1347, Latilactobacillus_curvatus_ELA204023__testmultiplegenomes.RAST.CDS.1108, Latilactobacillus_curvatus_ELA204023__testmultiplegenomes.RAST.CDS.275, Latilactobacillus_curvatus_ELA204023__testmultiplegenomes.RAST.CDS.514, Latilactobacillus_curvatus_ELA204023__testmultiplegenomes.RAST.CDS.818, Latilactobacillus_curvatus_ELA204023__testmultiplegenomes.RAST.CDS.356, Latilactobacillus_curvatus_ELA204023__testmultiplegenomes.RAST.CDS.271, Latilactobacillus_curvatus_ELA204023__testmultiplegenomes.RAST.CDS.270, Latilactobacillus_curvatus_ELA204023__testmultiplegenomes.RAST.CDS.268, Latilactobacillus_curvatus_ELA204023__testmultiplegenomes.RAST.CDS.274, Latilactobacillus_curvatus_ELA204023__testmultiplegenomes.RAST.CDS.622, Latilactobacillus_curvatus_ELA204023__testmultiplegenomes.RAST.CDS.429, Latilactobacillus_curvatus_ELA204023__testmultiplegenomes.RAST.CDS.225, Latilactobacillus_curvatus_ELA204023__testmultiplegenomes.RAST.CDS.145, Latilactobacillus_curvatus_ELA204023__testmultiplegenomes.RAST.CDS.1592, Latilactobacillus_curvatus_ELA204023__testmultiplegenomes.RAST.CDS.354, Latilactobacillus_curvatus_ELA204023__testmultiplegenomes.RAST.CDS.968, Latilactobacillus_curvatus_ELA204023__testmultiplegenomes.RAST.CDS.287, Latilactobacillus_curvatus_ELA204023__testmultiplegenomes.RAST.CDS.286

Subsystem: Pyrimidine metabolism